Phosphatidylethanolamine Biosynthesis PE(18:0/16:0) (SMP0015203, PW016075)

Organism: Homo sapiens
Category: Metabolite Pathway / Metabolic

Reactions:
1. L-Serine + PC(18:0/16:0) => Choline + PS(18:0/16:0); catalyst: Phosphatidylserine synthase 1 (PTDSS1); EC 2.7.8.-
2. PS(18:0/16:0) => PE(18:0/16:0) + Carbon dioxide; catalyst: Phosphatidylserine decarboxylase proenzyme (PISD)
3. Ethanolamine + Adenosine triphosphate => Adenosine diphosphate + Hydrogen Ion + O-Phosphoethanolamine; catalyst: Choline kinase alpha (CHKA); EC 2.7.1.82
4. Cytidine triphosphate + O-Phosphoethanolamine => CDP-Ethanolamine + Pyrophosphate; catalyst: Ethanolamine-phosphate cytidylyltransferase (PCYT2); EC 2.7.7.14
5. CDP-Ethanolamine + DG(18:0/16:0/0:0) => Cytidine monophosphate + PE(18:0/16:0); catalyst: Choline/ethanolaminephosphotransferase 1 (CEPT1)

Linked pathways:
Phosphatidylcholine Biosynthesis via PC(18:0/16:0)

Proteins:
Phosphatidylserine synthase 1 (PTDSS1, P48651); Phosphatidylserine decarboxylase proenzyme (PISD, Q9UG56); Ethanolamine-phosphate cytidylyltransferase (PCYT2, Q99447); Choline/ethanolaminephosphotransferase 1 (CEPT1, Q9Y6K0); Choline kinase alpha (CHKA, P35790)

Metabolites:
Adenosine diphosphate; Adenosine triphosphate; CDP-Ethanolamine; Carbon dioxide; Choline; Cytidine monophosphate; Cytidine triphosphate; DG(18:0/16:0/0:0); Ethanolamine; Hydrogen Ion; L-Serine; O-Phosphoethanolamine; PC(18:0/16:0); PE(18:0/16:0); PS(18:0/16:0); Pyrophosphate

Summary:
Phosphatidylethanolamines (PE) are a class of phospholipids that incorporate a phosphoric acid headgroup into a diacylglycerol backbone. They are the second most abundant phospholipid in eukaryotic cell membranes, and contrary to phosphatidylcholine, it is concentrated with phosphatidylserine in the cell membrane's inner leaflet. In Homo sapiens, there exist two phosphatidylethanolamine biosynthesis pathways. In the visualization, all enzymes that are dark green in colour are membrane-localized. The first pathway synthesizes phosphatidylethanolamine from ethanolamine via the Kennedy pathway. First, the cytosol-localized enzyme choline/ethanolamine kinase catalyzes the conversion of choline into phosphocholine. Second, choline-phosphate cytidylyltransferase, localized to the endoplasmic reticulum membrane, catalyzes the conversion of phosphocholine to CDP-choline. Last, choline/ethanolaminephosphotransferase catalyzes phosphatidylcholine biosynthesis from CDP-choline. It requires either magnesium or manganese ions as cofactors. Phosphatidylethanolamine is also synthesized from phosphatidylserine at the mitochondrial inner membrane by phosphatidylserine decarboxylase. Phosphatidylserine, itself, is synthesized using a base-exchange reaction with phosphatidylcholine. This reaction is catalyzed by phosphatidylserine synthase which is located in the endoplasmic reticulum membrane.

References:
PMID 22791820, PMID 10893425, PMID 19915674, PMID 1618328, PMID 16554811, PMID 15489334, PMID 9083101, PMID 14702039